Pathway: Glycolysis / Gluconeogenesis - Escherichia coli APEC O78 (APEC)
KEGG pathway ecoa00010
Organism: Escherichia coli APEC O78 (APEC) (Prokaryotes > Bacteria > Enterobacteria > Escherichia)
The steps and any description are KEGG's general ones. This genome's genes are matched to them by orthology.
Class: Metabolism > Carbohydrate metabolism

Glycolysis (Embden-Meyerhof pathway), glucose => pyruvate (module M00001, complete in this genome):
1. alpha-D-Glucose => alpha-D-Glucose 6-phosphate. ATP + alpha-D-Glucose <=> ADP + alpha-D-Glucose 6-phosphate (R01786, EC 2.7.1.2). Catalysed by glucokinase: APECO78_15705.
2. alpha-D-Glucose 6-phosphate <=> D-Fructose 6-phosphate (R13199, EC 5.3.1.9). Catalysed by glucose-6-phosphate isomerase: APECO78_00925.
3. D-Fructose 6-phosphate => D-Fructose 1,6-bisphosphate. ATP + D-Fructose 6-phosphate <=> ADP + D-Fructose 1,6-bisphosphate (R00756, EC 2.7.1.11). Catalysed by 6-phosphofructokinase 1: APECO78_00335; 6-phosphofructokinase 2: APECO78_12445.
4. D-Fructose 1,6-bisphosphate <=> Glycerone phosphate + D-Glyceraldehyde 3-phosphate (R01068, EC 4.1.2.13). Catalysed by fructose-bisphosphate aldolase, class II: APECO78_18340; fructose-bisphosphate aldolase, class I: APECO78_14195.
5. Glycerone phosphate <=> D-Glyceraldehyde 3-phosphate. D-Glyceraldehyde 3-phosphate <=> Glycerone phosphate (R01015, EC 5.3.1.1). Catalysed by triosephosphate isomerase (TIM): APECO78_00350.
6. D-Glyceraldehyde 3-phosphate <=> 3-Phospho-D-glyceroyl phosphate. D-Glyceraldehyde 3-phosphate + Orthophosphate + NAD+ <=> 3-Phospho-D-glyceroyl phosphate + NADH + H+ (R01061, EC 1.2.1.12). Catalysed by glyceraldehyde 3-phosphate dehydrogenase (phosphorylating): APECO78_10795, APECO78_12690.
7. 3-Phospho-D-glyceroyl phosphate <=> 3-Phospho-D-glycerate. ATP + 3-Phospho-D-glycerate <=> ADP + 3-Phospho-D-glyceroyl phosphate (R01512, EC 2.7.2.3). Catalysed by phosphoglycerate kinase: APECO78_18345.
8. 3-Phospho-D-glycerate <=> 2-Phospho-D-glycerate. 2-Phospho-D-glycerate <=> 3-Phospho-D-glycerate (R01518, EC 5.4.2.11, 5.4.2.12). Catalysed by 2,3-bisphosphoglycerate-dependent phosphoglycerate mutase: APECO78_07270; 2,3-bisphosphoglycerate-independent phosphoglycerate mutase: APECO78_21905; 2,3-bisphosphoglycerate-dependent phosphoglycerate mutase: APECO78_03425.
9. 2-Phospho-D-glycerate <=> Phosphoenolpyruvate. 2-Phospho-D-glycerate <=> Phosphoenolpyruvate + H2O (R00658, EC 4.2.1.11). Catalysed by enolase 1/2/3: APECO78_17510.
10. Phosphoenolpyruvate => Pyruvate. ATP + Pyruvate <=> ADP + Phosphoenolpyruvate (R00200, EC 2.7.1.40). Catalysed by pyruvate kinase: APECO78_12195, APECO78_13085.

Gluconeogenesis, oxaloacetate => fructose-6P (module M00003, complete in this genome):
1. Oxaloacetate => Phosphoenolpyruvate. ATP + Oxaloacetate <=> ADP + Phosphoenolpyruvate + CO2 (R00341, EC 4.1.1.49). Catalysed by phosphoenolpyruvate carboxykinase (ATP): APECO78_20805.
2. Phosphoenolpyruvate <=> 2-Phospho-D-glycerate. Reaction R00658 (APECO78_17510), as in step 9 of module M00001.
3. 2-Phospho-D-glycerate <=> 3-Phospho-D-glycerate. Reaction R01518 (APECO78_07270, APECO78_21905, APECO78_03425), as in step 8 of module M00001.
4. 3-Phospho-D-glycerate <=> 3-Phospho-D-glyceroyl phosphate. Reaction R01512 (APECO78_18345), as in step 7 of module M00001.
5. 3-Phospho-D-glyceroyl phosphate <=> D-Glyceraldehyde 3-phosphate. Reaction R01061 (APECO78_10795, APECO78_12690), as in step 6 of module M00001.
6. D-Glyceraldehyde 3-phosphate <=> Glycerone phosphate. Reaction R01015 (APECO78_00350), as in step 5 of module M00001.
7. Glycerone phosphate + D-Glyceraldehyde 3-phosphate <=> D-Fructose 1,6-bisphosphate. Reaction R01068 (APECO78_18340, APECO78_14195), as in step 4 of module M00001.
8. D-Fructose 1,6-bisphosphate => D-Fructose 6-phosphate. D-Fructose 1,6-bisphosphate + H2O <=> D-Fructose 6-phosphate + Orthophosphate (R00762, EC 3.1.3.11). Catalysed by fructose-1,6-bisphosphatase II: glpX (APECO78_00380), APECO78_18390; fructose-1,6-bisphosphatase I: APECO78_02130.

Pyruvate oxidation, pyruvate => acetyl-CoA (module M00307, complete in this genome):
1. Pyruvate + Thiamin diphosphate => 2-(alpha-Hydroxyethyl)thiamine diphosphate. Pyruvate + Thiamin diphosphate <=> 2-(alpha-Hydroxyethyl)thiamine diphosphate + CO2 (R00014, EC 1.2.4.1). Catalysed by pyruvate dehydrogenase E1 component: aceE (APECO78_04010).
2. 2-(alpha-Hydroxyethyl)thiamine diphosphate + Enzyme N6-(lipoyl)lysine <=> [Dihydrolipoyllysine-residue acetyltransferase] S-acetyldihydrolipoyllysine + Thiamin diphosphate (R03270, EC 1.2.4.1). Catalysed by pyruvate dehydrogenase E1 component: aceE.
3. [Dihydrolipoyllysine-residue acetyltransferase] S-acetyldihydrolipoyllysine <=> Acetyl-CoA + Enzyme N6-(dihydrolipoyl)lysine. Acetyl-CoA + Enzyme N6-(dihydrolipoyl)lysine <=> CoA + [Dihydrolipoyllysine-residue acetyltransferase] S-acetyldihydrolipoyllysine (R02569, EC 2.3.1.12). Catalysed by pyruvate dehydrogenase E2 component (dihydrolipoyllysine-residue acetyltransferase): APECO78_04015.
- Alternative to steps 1-3: Pyruvate => Acetyl-CoA. Pyruvate + CoA + NAD+ <=> Acetyl-CoA + CO2 + NADH + H+ (R00209, EC 1.2.1.104). Catalysed by pyruvate dehydrogenase E1 component: aceE; dihydrolipoyl dehydrogenase: APECO78_04020; pyruvate dehydrogenase E2 component (dihydrolipoyllysine-residue acetyltransferase): APECO78_04015. Alternatively: 2 Reduced ferredoxin + Acetyl-CoA + CO2 + 2 H+ <=> 2 Oxidized ferredoxin + Pyruvate + CoA (R01196, EC 1.2.7.1). Catalysed by pyruvate-ferredoxin/flavodoxin oxidoreductase: APECO78_10620. Alternatively: Pyruvate + CoA + Oxidized flavodoxin <=> Acetyl-CoA + CO2 + Reduced flavodoxin (R10866, EC 1.2.8.1). Catalysed by pyruvate-ferredoxin/flavodoxin oxidoreductase: APECO78_10620.
4. Enzyme N6-(dihydrolipoyl)lysine <=> Enzyme N6-(lipoyl)lysine. Enzyme N6-(dihydrolipoyl)lysine + NAD+ <=> Enzyme N6-(lipoyl)lysine + NADH + H+ (R07618, EC 1.8.1.4). Catalysed by dihydrolipoyl dehydrogenase: APECO78_04020.

Further reactions:
- alpha-D-Glucose <=> beta-D-Glucose (R01602, EC 5.1.3.3). Catalysed by aldose 1-epimerase: APECO78_00135, galM (APECO78_07275).
- beta-D-Glucose => beta-D-Glucose 6-phosphate. ATP + beta-D-Glucose <=> ADP + beta-D-Glucose 6-phosphate (R01600, EC 2.7.1.2). Catalysed by glucokinase: APECO78_15705.
- alpha-D-Glucose 6-phosphate <=> beta-D-Glucose 6-phosphate (R02739, EC 5.1.3.15, 5.3.1.9). Catalysed by glucose-6-phosphate 1-epimerase: APECO78_12695; glucose-6-phosphate isomerase: APECO78_00925.
- alpha-D-Glucose 6-phosphate <=> beta-D-Fructose 6-phosphate (R02740, EC 5.3.1.9). Catalysed by glucose-6-phosphate isomerase: APECO78_00925.
- Pyruvate <=> Phosphoenolpyruvate. ATP + Pyruvate + H2O <=> AMP + Phosphoenolpyruvate + Orthophosphate (R00199, EC 2.7.9.2). Catalysed by pyruvate, water dikinase: APECO78_12335.
- Acetate => Acetyl-CoA. ATP + Acetate + CoA <=> AMP + Diphosphate + Acetyl-CoA (R00235, EC 6.2.1.1). Catalysed by acetyl-CoA synthetase: APECO78_01260.
- Acetaldehyde <=> Acetate. Acetaldehyde + NADP+ + H2O <=> Acetate + NADPH + H+ (R00711, EC 1.2.1.-). Catalysed by aldehyde dehydrogenase: APECO78_21760.
- Ethanol <=> Acetaldehyde. Ethanol + NADP+ <=> Acetaldehyde + NADPH + H+ (R00746, EC 1.1.1.2). Catalysed by alcohol/geraniol dehydrogenase (NADP+): APECO78_02315; alcohol dehydrogenase (NADP+): APECO78_05150.
- Ethanol <=> Acetaldehyde. Ethanol + NAD+ <=> Acetaldehyde + NADH + H+ (R00754, EC 1.1.1.1). Catalysed by S-(hydroxymethyl)glutathione dehydrogenase / alcohol dehydrogenase: APECO78_05300; alcohol dehydrogenase: APECO78_15955; acetaldehyde dehydrogenase / alcohol dehydrogenase: APECO78_10065; alcohol dehydrogenase, propanol-preferring: APECO78_11115; alcohol dehydrogenase: APECO78_21765.
- D-Glucose 1-phosphate => alpha-D-Glucose. D-Glucose 1-phosphate + H2O <=> alpha-D-Glucose + Orthophosphate (R00947, EC 3.1.3.10). Catalysed by glucose-1-phosphatase: APECO78_09000; glucose-1-phosphatase: APECO78_00165.
- D-Glucose 1-phosphate <=> alpha-D-Glucose 6-phosphate (R00959, EC 5.4.2.2). Catalysed by phosphoglucomutase: APECO78_06985.
- D-Glucose => alpha-D-Glucose 6-phosphate. Protein N(pi)-phospho-L-histidine + D-Glucose <=> Protein histidine + alpha-D-Glucose 6-phosphate (R02738, EC 2.7.1.199). Catalysed by sugar PTS system EIIA component: APECO78_15820; glucose PTS system EIICB or EIICBA component: APECO78_09465; maltose/glucose PTS system EIICB component: APECO78_11915.
- Salicin => Salicin 6-phosphate. Protein N(pi)-phospho-L-histidine + Salicin <=> Protein histidine + Salicin 6-phosphate (R04394, EC 2.7.1.-). Catalysed by beta-glucoside (arbutin/salicin/cellobiose) PTS system EIICB component: APECO78_17140; sugar PTS system EIIA component: APECO78_15820.
- Salicin 6-phosphate => beta-D-Glucose 6-phosphate. Salicin 6-phosphate + H2O <=> Salicyl alcohol + beta-D-Glucose 6-phosphate (R05134, EC 3.2.1.86). Catalysed by 6-phospho-beta-glucosidase: APECO78_12500; 6-phospho-beta-glucosidase: celA (APECO78_11415), APECO78_17145, APECO78_18220, APECO78_22475.
- Arbutin => Arbutin 6-phosphate. Protein N(pi)-phospho-L-histidine + Arbutin <=> Protein histidine + Arbutin 6-phosphate (R05132, EC 2.7.1.-). Catalysed by beta-glucoside (arbutin/salicin/cellobiose) PTS system EIICB component: APECO78_17140; sugar PTS system EIIA component: APECO78_15820.
- Arbutin 6-phosphate => beta-D-Glucose 6-phosphate. Arbutin 6-phosphate + H2O <=> Hydroquinone + beta-D-Glucose 6-phosphate (R05133, EC 3.2.1.86). Catalysed by 6-phospho-beta-glucosidase: APECO78_12500; 6-phospho-beta-glucosidase: celA, APECO78_17145, APECO78_18220, APECO78_22475.

Modules complete in this genome:
- Glycolysis, core module involving three-carbon compounds (M00002)
- Gluconeogenesis, oxaloacetate => fructose-6P (M00003)
- Glycolysis (Embden-Meyerhof pathway), glucose => pyruvate (M00001)
- Pyruvate oxidation, pyruvate => acetyl-CoA (M00307)
